One subsystem of PS_utrecht_gapfilled_RCH2-sucrose (NJPBioInfoProjects/bf768_final_project_psimiae_database), a genome-scale metabolic model of an organism or community that the file does not name: 3 reactions.
The model file names no subsystems; reactions are grouped by the subsystem or pathway that their identifiers have in BiGG, VMH, KEGG or MetaCyc, so a group may be only a fragment of its pathway.

1. Phosphoenolpyruvate:UDP-N-acetyl-D-glucosamine 1-carboxyvinyl-transferase, EC 2.5.1.7
   Phosphoenolpyruvate + UDP-N-acetylglucosamine → Phosphate + UDP-N-acetylglucosamine enolpyruvate  (cytosol)
   Rhea 18682, 18684; KEGG R00660; MetaNetX MNXR105032

2. UDP-N-acetylmuramate:NADP+ oxidoreductase, EC 1.3.1.98, 1.1.1.158
   UDP-N-acetylglucosamine enolpyruvate + H+ + NADPH → UDP-MurNAc + NADP  (cytosol)
   Rhea 12251, 12250; KEGG R03192; MetaNetX MNXR141983, MNXR141027

3. Acetyl-CoA:D-glucosamine-1-phosphate N-acetyltransferase, EC 2.3.1.157
   D-Glucosamine1-phosphate + Acetyl-CoA → H+ + N-Acetyl-D-glucosamine1-phosphate + CoA  (cytosol)
   Rhea 13728; KEGG R05332; MetaNetX MNXR109490, MNXR138455

Subsystem: Amino sugar and nucleotide sugar metabolism